One subsystem of SRR9220738.asm1 (Gibbons-Lab/2021_microbiome_course_data), a genome-scale metabolic model of an organism or community that the file does not name: 88 reactions and 8 genes.
The model file names no subsystems; reactions are grouped by the subsystem or pathway that their identifiers have in BiGG, VMH, KEGG or MetaCyc, so a group may be only a fragment of its pathway.

1. 2-acyl-glycerophospho-ethanolamine acyltransferase (n-C12:0)
   2-Acyl-sn-glycero-3-phosphoethanolamine (n-C12:0) + ATP + Dodecanoate (n-C12:0) => AMP + Phosphatidylethanolamine (didodecanoyl, n-C12:0) + Diphosphate  (cytosol)
   Genes: k141_22_98

2. 2-acyl-glycerophospho-ethanolamine acyltransferase (n-C14:0)
   2-Acyl-sn-glycero-3-phosphoethanolamine (n-C14:0) + ATP + Tetradecanoate (n-C14:0) => AMP + Phosphatidylethanolamine (ditetradecanoyl, n-C14:0) + Diphosphate  (cytosol)
   Genes: k141_22_98

3. 2-acyl-glycerophospho-ethanolamine acyltransferase (n-C16:0), EC 2.3.1.40
   2-Acyl-sn-glycero-3-phosphoethanolamine (n-C16:0) + ATP + Hexadecanoate (n-C16:0) => AMP + Phosphatidylethanolamine (dihexadecanoyl, n-C16:0) + Diphosphate  (cytosol)
   Genes: k141_22_98

4. 2-acyl-glycerophospho-ethanolamine acyltransferase (n-C18:0), EC 2.3.1.40
   2-Acyl-sn-glycero-3-phosphoethanolamine (n-C18:0) + ATP + Octadecanoate (n-C18:0) => AMP + Phosphatidylethanolamine (dioctadecanoyl, n-C18:0) + Diphosphate  (cytosol)
   Genes: k141_22_98

5. 2-acyl-glycerophospho-ethanolamine acyltransferase (n-C18:1)
   2-Acyl-sn-glycero-3-phosphoethanolamine (n-C18:1) + ATP + Octadecenoate (n-C18:1) => AMP + Phosphatidylethanolamine (dioctadec-11-enoyl, n-C18:1) + Diphosphate  (cytosol)
   Genes: k141_22_98

6. 2-acyl-glycerophospho-glycerol acyltransferase (n-C12:0)
   2-Acyl-sn-glycero-3-phosphoglycerol (n-C12:0) + ATP + Dodecanoate (n-C12:0) => AMP + Phosphatidylglycerol (didodecanoyl, n-C12:0) + Diphosphate  (cytosol)
   Genes: k141_22_98

7. 2-acyl-glycerophospho-glycerol acyltransferase (n-C14:0)
   2-Acyl-sn-glycero-3-phosphoglycerol (n-C14:0) + ATP + Tetradecanoate (n-C14:0) => AMP + Phosphatidylglycerol (ditetradecanoyl, n-C14:0) + Diphosphate  (cytosol)
   Genes: k141_22_98

8. 2-acyl-glycerophospho-glycerol acyltransferase (n-C16:0)
   2-Acyl-sn-glycero-3-phosphoglycerol (n-C16:0) + ATP + Hexadecanoate (n-C16:0) => AMP + Phosphatidylglycerol (dihexadecanoyl, n-C16:0) + Diphosphate  (cytosol)
   Genes: k141_22_98

9. Cardiolipin synthase (n-C16:0)
   2 Phosphatidylglycerol (dihexadecanoyl, n-C16:0) <=> Cardiolipin (tetrahexadecanoyl, n-C16:0) + Glycerol  (cytosol)

10. CLS
   CDP-1,2-dihexadecanoylglycerol + Phosphatidylglycerol (dihexadecanoyl, n-C16:0) <=> Cardiolipin (tetrahexadecanoyl, n-C16:0) + CMP + H+  (cytosol)

11. 2-acyl-glycerophospho-glycerol acyltransferase (n-C18:0)
   2-Acyl-sn-glycero-3-phosphoglycerol (n-C18:0) + ATP + Octadecanoate (n-C18:0) => AMP + Phosphatidylglycerol (dioctadecanoyl, n-C18:0) + Diphosphate  (cytosol)
   Genes: k141_22_98

12. 2-acyl-glycerophospho-glycerol acyltransferase (n-C18:1)
   2-Acyl-sn-glycero-3-phosphoglycerol (n-C18:1) + ATP + Octadecenoate (n-C18:1) => AMP + Phosphatidylglycerol (dioctadec-11-enoyl, n-C18:1) + Diphosphate  (cytosol)
   Genes: k141_22_98

13. Diacylglycerol kinase (n-C14:0)
   1,2-Diacyl-sn-glycerol (ditetradecanoyl, n-C14:0) + ATP => ADP + H+ + 1,2-ditetradecanoyl-sn-glycerol 3-phosphate  (cytosol)

14. CDP-diacylglycerol synthetase (n-C14:0), EC 2.7.7.41
   CTP + H+ + 1,2-ditetradecanoyl-sn-glycerol 3-phosphate => CDP-1,2-ditetradecanoylglycerol + Diphosphate  (cytosol)
   Genes: k141_35_472

15. Phosphatidylglycerol synthase (n-C14:0)
   CDP-1,2-ditetradecanoylglycerol + Glycerol 3-phosphate => CMP + H+ + Phosphatidylglycerophosphate (ditetradecanoyl, n-C14:0)  (cytosol)
   Genes: k141_33_115 or k141_35_461

16. Diacylglycerol kinase (n-C14:1)
   1,2-Diacyl-sn-glycerol (ditetradec-7-enoyl, n-C14:1) + ATP => ADP + H+ + 1,2-ditetradec-7-enoyl-sn-glycerol 3-phosphate  (cytosol)

17. CDP-diacylglycerol synthetase (n-C14:1), EC 2.7.7.41
   CTP + H+ + 1,2-ditetradec-7-enoyl-sn-glycerol 3-phosphate => CDP-1,2-ditetradec-7-enoylglycerol + Diphosphate  (cytosol)
   Genes: k141_35_472

18. Phosphatidylglycerol synthase (n-C14:1)
   CDP-1,2-ditetradec-7-enoylglycerol + Glycerol 3-phosphate => CMP + H+ + Phosphatidylglycerophosphate (ditetradec-7-enoyl, n-C14:1)  (cytosol)
   Genes: k141_33_115 or k141_35_461

19. Diacylglycerol kinase (n-C16:0), EC 2.7.1.107
   1,2-Diacyl-sn-glycerol (dihexadecanoyl, n-C16:0) + ATP => ADP + H+ + 1,2-dihexadecanoyl-sn-glycerol 3-phosphate  (cytosol)

20. CDP-diacylglycerol synthetase (n-C16:0), EC 2.7.7.41
   CTP + H+ + 1,2-dihexadecanoyl-sn-glycerol 3-phosphate => CDP-1,2-dihexadecanoylglycerol + Diphosphate  (cytosol)
   Genes: k141_35_472

21. CDP-Diacylglycerol pyrophostatase (n-C16:0), EC 3.6.1.26
   CDP-1,2-dihexadecanoylglycerol + H2O => CMP + 2 H+ + 1,2-dihexadecanoyl-sn-glycerol 3-phosphate  (cytosol)

22. Phosphatidylglycerol synthase (n-C16:0), EC 2.7.8.5
   CDP-1,2-dihexadecanoylglycerol + Glycerol 3-phosphate => CMP + H+ + Phosphatidylglycerophosphate (dihexadecanoyl, n-C16:0)  (cytosol)
   Genes: k141_33_115 or k141_35_461

23. Phosphatidylglycerol phosphate phosphatase (n-C16:0), EC 3.1.3.27
   H2O + Phosphatidylglycerophosphate (dihexadecanoyl, n-C16:0) => Phosphatidylglycerol (dihexadecanoyl, n-C16:0) + Phosphate  (cytosol)
   Genes: k141_26_35

24. Diacylglycerol kinase (n-C16:1)
   1,2-Diacyl-sn-glycerol (dihexadec-9-enoyl, n-C16:1) + ATP => ADP + H+ + 1,2-dihexadec-9-enoyl-sn-glycerol 3-phosphate  (cytosol)

25. CDP-diacylglycerol synthetase (n-C16:1), EC 2.7.7.41
   CTP + H+ + 1,2-dihexadec-9-enoyl-sn-glycerol 3-phosphate => CDP-1,2-dihexadec-9-enoylglycerol + Diphosphate  (cytosol)
   Genes: k141_35_472

26. Phosphatidylglycerol synthase (n-C16:1), EC 2.7.8.5
   CDP-1,2-dihexadec-9-enoylglycerol + Glycerol 3-phosphate => CMP + H+ + Phosphatidylglycerophosphate (dihexadec-9-enoyl, n-C16:1)  (cytosol)
   Genes: k141_33_115 or k141_35_461

27. Diacylglycerol kinase (n-C18:0)
   1,2-Diacyl-sn-glycerol (dioctadecanoyl, n-C18:0) + ATP => ADP + H+ + 1,2-dioctadecanoyl-sn-glycerol 3-phosphate  (cytosol)

28. CDP-diacylglycerol synthetase (n-C18:0), EC 2.7.7.41
   CTP + H+ + 1,2-dioctadecanoyl-sn-glycerol 3-phosphate => CDP-1,2-dioctadecanoylglycerol + Diphosphate  (cytosol)
   Genes: k141_35_472

29. Phosphatidylglycerol synthase (n-C18:0), EC 2.7.8.5
   CDP-1,2-dioctadecanoylglycerol + Glycerol 3-phosphate => CMP + H+ + Phosphatidylglycerophosphate (dioctadecanoyl, n-C18:0)  (cytosol)
   Genes: k141_33_115 or k141_35_461

30. Diacylglycerol kinase (n-C18:1)
   1,2-Diacyl-sn-glycerol (dioctadec-11-enoyl, n-C18:1) + ATP => ADP + H+ + 1,2-dioctadec-11-enoyl-sn-glycerol 3-phosphate  (cytosol)

31. CDP-diacylglycerol synthetase (n-C18:1), EC 2.7.7.41
   CTP + H+ + 1,2-dioctadec-11-enoyl-sn-glycerol 3-phosphate => CDP-1,2-dioctadec-11-enoylglycerol + Diphosphate  (cytosol)
   Genes: k141_35_472

32. Phosphatidylglycerol synthase (n-C18:1), EC 2.7.8.5
   CDP-1,2-dioctadec-11-enoylglycerol + Glycerol 3-phosphate => CMP + H+ + Phosphatidylglycerophosphate (dioctadec-11-enoyl, n-C18:1)  (cytosol)
   Genes: k141_33_115 or k141_35_461

33. Glycerol 3 phosphate dehydrogenase  NAD, EC 1.1.1.8, 1.1.1.94
   Dihydroxyacetone phosphate + H+ + NADH <=> Glycerol 3-phosphate + NAD+  (cytosol)
   Genes: k141_29_125

34. Glycerol-3-phosphate acyltransferase (C12:0), EC 2.3.1.15
   Dodecanoyl-ACP (n-C12:0ACP) + Glycerol 3-phosphate => 1-dodecanoyl-sn-glycerol 3-phosphate + Acyl carrier protein  (cytosol)

35. 1-tetradecanoyl-sn-glycerol 3-phosphate O-acyltransferase (n-C12:0), EC 2.3.1.51
   1-dodecanoyl-sn-glycerol 3-phosphate + Dodecanoyl-ACP (n-C12:0ACP) => Acyl carrier protein + 1,2-didodecanoyl-sn-glycerol 3-phosphate  (cytosol)
   Genes: k141_33_125

36. CDP-diacylglycerol synthetase (n-C12:0), EC 2.7.7.41
   CTP + H+ + 1,2-didodecanoyl-sn-glycerol 3-phosphate => CDP-1,2-didodecanoylglycerol + Diphosphate  (cytosol)
   Genes: k141_35_472

37. Phosphatidylglycerol synthase (n-C12:0), EC 2.7.8.5
   CDP-1,2-didodecanoylglycerol + Glycerol 3-phosphate => CMP + H+ + Phosphatidylglycerophosphate (didodecanoyl, n-C12:0)  (cytosol)
   Genes: k141_33_115 or k141_35_461

38. Glycerol-3-phosphate acyltransferase (C14:1), EC 2.3.1.15
   Glycerol 3-phosphate + Cis-tetradec-7-enoyl-[acyl-carrier protein] (n-C14:1) => 1-tetradec-7-enoyl-sn-glycerol 3-phosphate + Acyl carrier protein  (cytosol)

39. 1-tetradec-7-enoyl-sn-glycerol 3-phosphate O-acyltransferase (n-C14:1), EC 2.3.1.51
   1-tetradec-7-enoyl-sn-glycerol 3-phosphate + Cis-tetradec-7-enoyl-[acyl-carrier protein] (n-C14:1) => Acyl carrier protein + 1,2-ditetradec-7-enoyl-sn-glycerol 3-phosphate  (cytosol)
   Genes: k141_33_125

40. Glycerol-3-phosphate acyltransferase (C16:1), EC 2.3.1.15
   Glycerol 3-phosphate + Cis-hexadec-9-enoyl-[acyl-carrier protein] (n-C16:1) => 1-hexadec-9-enoyl-sn-glycerol 3-phosphate + Acyl carrier protein  (cytosol)

41. 1-hexadec-7-enoyl-sn-glycerol 3-phosphate O-acyltransferase (n-C16:1), EC 2.3.1.51
   1-hexadec-9-enoyl-sn-glycerol 3-phosphate + Cis-hexadec-9-enoyl-[acyl-carrier protein] (n-C16:1) => Acyl carrier protein + 1,2-dihexadec-9-enoyl-sn-glycerol 3-phosphate  (cytosol)
   Genes: k141_33_125

42. Glycerophosphodiester phosphodiesterase (Glycerophosphocholine), EC 3.1.4.2, 3.1.4.46
   Sn-Glycero-3-phosphocholine + H2O => Choline + Glycerol 3-phosphate + H+  (cytosol)
   Genes: k141_29_62

43. Glycerophosphodiester phosphodiesterase (Glycerophosphoethanolamine), EC 3.1.4.2, 3.1.4.46
   Sn-Glycero-3-phosphoethanolamine + H2O => Ethanolamine + Glycerol 3-phosphate + H+  (cytosol)
   Genes: k141_29_62

44. Glycerophosphodiester phosphodiesterase (Glycerophosphoinositol), EC 3.1.4.44
   Sn-Glycero-3-phospho-1-inositol + H2O => Glycerol 3-phosphate + H+ + Myo-Inositol  (cytosol)
   Genes: k141_29_62

45. Lysophospholipase L2 (2-acylglycerophosphoglycerol, n-C14:1)
   2-Acyl-sn-glycero-3-phosphoglycerol (n-C14:1) + H2O => Glycerophosphoglycerol + H+ + Tetradecenoate (n-C14:1)  (cytosol)

46. Glycerophosphodiester phosphodiesterase (Glycerophosphoglycerol), EC 3.1.4.46
   Glycerophosphoglycerol + H2O => Glycerol 3-phosphate + Glycerol + H+  (cytosol)
   Genes: k141_29_62

47. 2-acyl-glycerophospho-ethanolamine acyltransferase (n-C14:1)
   2-Acyl-sn-glycero-3-phosphoethanolamine (n-C14:1) + ATP + Tetradecenoate (n-C14:1) => AMP + Phosphatidylethanolamine (ditetradec-7-enoyl, n-C14:1) + Diphosphate  (cytosol)
   Genes: k141_22_98

48. 2-acyl-glycerophospho-glycerol acyltransferase (n-C14:1)
   2-Acyl-sn-glycero-3-phosphoglycerol (n-C14:1) + ATP + Tetradecenoate (n-C14:1) => AMP + Phosphatidylglycerol (ditetradec-7-enoyl, n-C14:1) + Diphosphate  (cytosol)
   Genes: k141_22_98

49. Lysophospholipase L2 (2-acylglycerophosphoglycerol, n-C16:1)
   2-Acyl-sn-glycero-3-phosphoglycerol (n-C16:1) + H2O => Glycerophosphoglycerol + H+ + Hexadecenoate (n-C16:1)  (cytosol)

50. 2-acyl-glycerophospho-ethanolamine acyltransferase (n-C16:1)
   2-Acyl-sn-glycero-3-phosphoethanolamine (n-C16:1) + ATP + Hexadecenoate (n-C16:1) => AMP + Phosphatidylethanolamine (dihexadec-9enoyl, n-C16:1) + Diphosphate  (cytosol)
   Genes: k141_22_98

51. 2-acyl-glycerophospho-glycerol acyltransferase (n-C16:1)
   2-Acyl-sn-glycero-3-phosphoglycerol (n-C16:1) + ATP + Hexadecenoate (n-C16:1) => AMP + Phosphatidylglycerol (dihexadec-9-enoyl, n-C16:1) + Diphosphate  (cytosol)
   Genes: k141_22_98

52. Phosphatidate phosphatase (periplasmic, n-C14:1)
   H2O + 1,2-ditetradec-7-enoyl-sn-glycerol 3-phosphate => 1,2-Diacyl-sn-glycerol (ditetradec-7-enoyl, n-C14:1) + Phosphate  (periplasm)

53. Phosphatidate phosphatase (periplasmic, n-C16:0), EC 3.1.3.4
   H2O + 1,2-dihexadecanoyl-sn-glycerol 3-phosphate => 1,2-Diacyl-sn-glycerol (dihexadecanoyl, n-C16:0) + Phosphate  (periplasm)

54. Phosphatidate phosphatase (periplasmic, n-C16:1)
   H2O + 1,2-dihexadec-9-enoyl-sn-glycerol 3-phosphate => 1,2-Diacyl-sn-glycerol (dihexadec-9-enoyl, n-C16:1) + Phosphate  (periplasm)

55. Phosphatidylglycerol phosphate phosphatase (periplasm, n-C14:0), EC 3.1.3.27
   H2O + Phosphatidylglycerophosphate (didodecanoyl, n-C12:0) => Phosphatidylglycerol (didodecanoyl, n-C12:0) + Phosphate  (periplasm)

56. Phospholipase A1 (phosphatidylglycerol, n-C12:0) (periplasm)
   H2O + Phosphatidylglycerol (didodecanoyl, n-C12:0) => 2-Acyl-sn-glycero-3-phosphoglycerol (n-C12:0) + Dodecanoate (n-C12:0) + H+  (periplasm)

57. Phospholipase A2 (phosphatidylglycerol, n-C12:0) (periplasm)
   H2O + Phosphatidylglycerol (didodecanoyl, n-C12:0) => 1-Acyl-sn-glycero-3-phosphoglycerol (n-C12:0) + Dodecanoate (n-C12:0) + H+  (periplasm)

58. Lysophospholipase L1 (2-acylglycerophosphoglycerol, n-C12:0) (periplasm)
   1-Acyl-sn-glycero-3-phosphoglycerol (n-C12:0) + H2O => Dodecanoate (n-C12:0) + Glycerophosphoglycerol + H+  (periplasm)

59. Phosphatidylglycerol phosphate phosphatase (periplasm, n-C14:0)
   H2O + Phosphatidylglycerophosphate (ditetradecanoyl, n-C14:0) => Phosphatidylglycerol (ditetradecanoyl, n-C14:0) + Phosphate  (periplasm)

60. Cardiolipin synthase (periplasmic, n-C14:0)
   2 Phosphatidylglycerol (ditetradecanoyl, n-C14:0) <=> Cardiolipin (tetratetradecanoyl, n-C14:0) + Glycerol  (periplasm)

61. Cardiolipin hydrolase (periplasm, n-C14:0)
   Cardiolipin (tetratetradecanoyl, n-C14:0) + H2O => H+ + 1,2-ditetradecanoyl-sn-glycerol 3-phosphate + Phosphatidylglycerol (ditetradecanoyl, n-C14:0)  (periplasm)

62. Phosphatidate phosphatase (periplasmic, n-C14:0)
   H2O + 1,2-ditetradecanoyl-sn-glycerol 3-phosphate => 1,2-Diacyl-sn-glycerol (ditetradecanoyl, n-C14:0) + Phosphate  (periplasm)

63. Phospholipase A1 (phosphatidylglycerol, n-C14:0) (periplasm)
   H2O + Phosphatidylglycerol (ditetradecanoyl, n-C14:0) => 2-Acyl-sn-glycero-3-phosphoglycerol (n-C14:0) + H+ + Tetradecanoate (n-C14:0)  (periplasm)

64. Cardiolipin synthase (periplasmic, n-C18:0)
   2 Phosphatidylglycerol (dioctadecanoyl, n-C18:0) <=> Cardiolipin (tetraoctadecanoyl, n-C18:0) + Glycerol  (periplasm)

65. Cardiolipin hydrolase (periplasm, n-C18:0)
   Cardiolipin (tetraoctadecanoyl, n-C18:0) + H2O => H+ + 1,2-dioctadecanoyl-sn-glycerol 3-phosphate + Phosphatidylglycerol (dioctadecanoyl, n-C18:0)  (periplasm)

66. Phosphatidate phosphatase (periplasmic, n-C18:0)
   H2O + 1,2-dioctadecanoyl-sn-glycerol 3-phosphate => 1,2-Diacyl-sn-glycerol (dioctadecanoyl, n-C18:0) + Phosphate  (periplasm)

67. Phospholipase A1 (phosphatidylglycerol, n-C18:0) (periplasm)
   H2O + Phosphatidylglycerol (dioctadecanoyl, n-C18:0) => 2-Acyl-sn-glycero-3-phosphoglycerol (n-C18:0) + H+ + Octadecanoate (n-C18:0)  (periplasm)

68. Cardiolipin synthase (periplasmic, n-C18:1)
   2 Phosphatidylglycerol (dioctadec-11-enoyl, n-C18:1) <=> Cardiolipin (tetraoctadec-11-enoyl, n-C18:1) + Glycerol  (periplasm)

69. Cardiolipin hydrolase (periplasm, n-C18:1)
   Cardiolipin (tetraoctadec-11-enoyl, n-C18:1) + H2O => H+ + 1,2-dioctadec-11-enoyl-sn-glycerol 3-phosphate + Phosphatidylglycerol (dioctadec-11-enoyl, n-C18:1)  (periplasm)

70. Phosphatidate phosphatase (periplasmic, n-C18:1)
   H2O + 1,2-dioctadec-11-enoyl-sn-glycerol 3-phosphate => 1,2-Diacyl-sn-glycerol (dioctadec-11-enoyl, n-C18:1) + Phosphate  (periplasm)

71. Phospholipase A1 (phosphatidylglycerol, n-C18:1) (periplasm)
   H2O + Phosphatidylglycerol (dioctadec-11-enoyl, n-C18:1) => 2-Acyl-sn-glycero-3-phosphoglycerol (n-C18:1) + H+ + Octadecenoate (n-C18:1)  (periplasm)

72. Phosphatidylglycerol phosphate phosphatase (periplasm, n-C14:1)
   H2O + Phosphatidylglycerophosphate (ditetradec-7-enoyl, n-C14:1) => Phosphatidylglycerol (ditetradec-7-enoyl, n-C14:1) + Phosphate  (periplasm)

73. Phospholipase A1 (phosphatidylglycerol, n-C14:1) (periplasm)
   H2O + Phosphatidylglycerol (ditetradec-7-enoyl, n-C14:1) => 2-Acyl-sn-glycero-3-phosphoglycerol (n-C14:1) + H+ + Tetradecenoate (n-C14:1)  (periplasm)

74. Phosphatidylglycerol phosphate phosphatase (periplasm, n-C16:0), EC 3.1.3.27
   H2O + Phosphatidylglycerophosphate (dihexadecanoyl, n-C16:0) => Phosphatidylglycerol (dihexadecanoyl, n-C16:0) + Phosphate  (periplasm)

75. Phospholipase A1 (phosphatidylglycerol, n-C16:0) (periplasm)
   H2O + Phosphatidylglycerol (dihexadecanoyl, n-C16:0) => 2-Acyl-sn-glycero-3-phosphoglycerol (n-C16:0) + H+ + Hexadecanoate (n-C16:0)  (periplasm)

76. Phosphatidylglycerol phosphate phosphatase (periplasm, n-C16:1), EC 3.1.3.27
   H2O + Phosphatidylglycerophosphate (dihexadec-9-enoyl, n-C16:1) => Phosphatidylglycerol (dihexadec-9-enoyl, n-C16:1) + Phosphate  (periplasm)

77. Phospholipase A1 (phosphatidylglycerol, n-C16:1) (periplasm)
   H2O + Phosphatidylglycerol (dihexadec-9-enoyl, n-C16:1) => 2-Acyl-sn-glycero-3-phosphoglycerol (n-C16:1) + H+ + Hexadecenoate (n-C16:1)  (periplasm)

78. Phosphatidylglycerol phosphate phosphatase (periplasm, n-C18:0), EC 3.1.3.27
   H2O + Phosphatidylglycerophosphate (dioctadecanoyl, n-C18:0) => Phosphatidylglycerol (dioctadecanoyl, n-C18:0) + Phosphate  (periplasm)

79. Phosphatidylglycerol phosphate phosphatase (periplasm, n-C18:1), EC 3.1.3.27
   H2O + Phosphatidylglycerophosphate (dioctadec-11-enoyl, n-C18:1) => Phosphatidylglycerol (dioctadec-11-enoyl, n-C18:1) + Phosphate  (periplasm)

80. Phospholipase A1 (phosphatidylethanolamine, n-C12:0) (periplasm)
   H2O + Phosphatidylethanolamine (didodecanoyl, n-C12:0) => 2-Acyl-sn-glycero-3-phosphoethanolamine (n-C12:0) + Dodecanoate (n-C12:0) + H+  (periplasm)

81. Phospholipase A1 (phosphatidylethanolamine, n-C14:0) (periplasm)
   H2O + Phosphatidylethanolamine (ditetradecanoyl, n-C14:0) => 2-Acyl-sn-glycero-3-phosphoethanolamine (n-C14:0) + H+ + Tetradecanoate (n-C14:0)  (periplasm)

82. Phospholipase A1 (phosphatidylethanolamine, n-C14:1) (periplasm)
   H2O + Phosphatidylethanolamine (ditetradec-7-enoyl, n-C14:1) => 2-Acyl-sn-glycero-3-phosphoethanolamine (n-C14:1) + H+ + Tetradecenoate (n-C14:1)  (periplasm)

83. Phospholipase A1 (phosphatidylethanolamine, n-C16:0) (periplasm), EC 3.1.1.32
   H2O + Phosphatidylethanolamine (dihexadecanoyl, n-C16:0) => 2-Acyl-sn-glycero-3-phosphoethanolamine (n-C16:0) + H+ + Hexadecanoate (n-C16:0)  (periplasm)

84. Phospholipase A1 (phosphatidylethanolamine, n-C16:1) (periplasm)
   H2O + Phosphatidylethanolamine (dihexadec-9enoyl, n-C16:1) => 2-Acyl-sn-glycero-3-phosphoethanolamine (n-C16:1) + H+ + Hexadecenoate (n-C16:1)  (periplasm)

85. Phospholipase A1 (phosphatidylethanolamine, n-C18:0) (periplasm), EC 3.1.1.32
   H2O + Phosphatidylethanolamine (dioctadecanoyl, n-C18:0) => 2-Acyl-sn-glycero-3-phosphoethanolamine (n-C18:0) + H+ + Octadecanoate (n-C18:0)  (periplasm)

86. Phospholipase A1 (phosphatidylethanolamine, n-C18:1) (periplasm)
   H2O + Phosphatidylethanolamine (dioctadec-11-enoyl, n-C18:1) => 2-Acyl-sn-glycero-3-phosphoethanolamine (n-C18:1) + H+ + Octadecenoate (n-C18:1)  (periplasm)

87. Phospholipase A2 (phosphatidate, n-C12:0) (periplasm), EC 3.1.1.4
   H2O + 1,2-didodecanoyl-sn-glycerol 3-phosphate => 1-dodecanoyl-sn-glycerol 3-phosphate + Dodecanoate (n-C12:0) + H+  (periplasm)

88. Lysophospholipase L1 (2-acylglycerophosphotidate, n-C12:0) (periplasm), EC 3.1.1.5
   1-dodecanoyl-sn-glycerol 3-phosphate + H2O => Dodecanoate (n-C12:0) + Glycerol 3-phosphate + H+  (periplasm)

Subsystem: Glycerophospholipid metabolism